# Phenylalanine Metabolism (SMP0422307)

Organism: Bacteroides sp. 1_1_14
Category: Metabolite Pathway / Metabolic
Propagated by homology from SMP0000938

## Summary
The pathways of the metabolism of phenylalaline begins with the conversion of chorismate to prephenate through a P-protein (chorismate mutase:pheA). Prephenate then interacts with a hydrogen ion through the same previous enzyme resulting in a release of carbon dioxide, water and a phenolpyruvic acid. Three enzymes those enconde by tyrB, aspC and ilvE are involved in catalyzing the third step of these pathways, all three can contribute to the synthesis of phenylalanine: only tyrB and aspC contribute to biosynthesis of tyrosine. Phenolpyruvic acid can also be obtained from a reversivle reaction with ammonia, a reduced acceptor and a D-amino acid dehydrogenase, resulting in a water, an acceptor and a D-phenylalanine, which can be then transported into the periplasmic space by aromatic amino acid exporter. L-phenylalanine also interacts in two reversible reactions, one involved with oxygen through a catalase peroxidase resulting in a carbon dioxide and 2-phenylacetamide. The other reaction involved an interaction with oxygen through a phenylalanine aminotransferase resulting in a oxoglutaric acid and phenylpyruvic acid. L-phenylalanine can be imported into the cytoplasm through an aromatic amino acid:H+ symporter AroP. The compound can also be imported into the periplasmic space through a transporter: L-amino acid efflux transporter.